A KEGG organism pathway
Organism: Thermoflexus hugenholtzii (Prokaryotes > Bacteria > Chloroflexota > Thermoflexus)
Projected from a reference pathway through KEGG orthologs, so not all of it need apply to this organism.
Only part of this genome's gene assignments is listed here.

Reaction sequence 1 (genes listed for only part of it)
1. Pantothenate => D-4'-Phosphopantothenate. Reaction R03018.
2. D-4'-Phosphopantothenate => (R)-4'-Phosphopantothenoyl-L-cysteine. CTP + D-4'-Phosphopantothenate + L-Cysteine <=> CMP + Diphosphate + (R)-4'-Phosphopantothenoyl-L-cysteine (R04231, EC 6.3.2.5). Catalysed by phosphopantothenoylcysteine decarboxylase / phosphopantothenate---cysteine ligase: coaBC (KNN16_05440).
3. (R)-4'-Phosphopantothenoyl-L-cysteine => Pantetheine 4'-phosphate. (R)-4'-Phosphopantothenoyl-L-cysteine <=> Pantetheine 4'-phosphate + CO2 (R03269, EC 4.1.1.36). Catalysed by phosphopantothenoylcysteine decarboxylase / phosphopantothenate---cysteine ligase: coaBC.
4. Pantetheine 4'-phosphate => Dephospho-CoA. ATP + Pantetheine 4'-phosphate <=> Diphosphate + Dephospho-CoA (R03035, EC 2.7.7.3). Catalysed by pantetheine-phosphate adenylyltransferase: coaD (KNN16_13760).
5. Dephospho-CoA => CoA. ATP + Dephospho-CoA <=> ADP + CoA (R00130, EC 2.7.1.24). Catalysed by dephospho-CoA kinase: coaE (KNN16_10825).

Reaction sequence 2
1. Octanoyl-[acp] => [Lipoyl-carrier protein E2]-N6-octanoyl-L-lysine. Octanoyl-[acp] + Lipoyl-carrier protein E2 <=> [Lipoyl-carrier protein E2]-N6-octanoyl-L-lysine + Acyl-carrier protein (R12427, EC 2.3.1.181). Catalysed by lipoyl(octanoyl) transferase: lipB (KNN16_10845).
2. [Lipoyl-carrier protein E2]-N6-octanoyl-L-lysine => Enzyme N6-(dihydrolipoyl)lysine. [Lipoyl-carrier protein E2]-N6-octanoyl-L-lysine + [Fe-S] cluster scaffold protein carrying a [4Fe-4S]2+ cluster + 2 S-Adenosyl-L-methionine + 2 Reduced [2Fe-2S] ferredoxin + 8 H+ <=> Enzyme N6-(dihydrolipoyl)lysine + [Fe-S] cluster scaffold protein + 2 Hydrogen sulfide + 4 Fe2+ + 2 L-Methionine + 2 5'-Deoxyadenosine + 2 Oxidized [2Fe-2S] ferredoxin (R12423, EC 2.8.1.8). Catalysed by lipoyl synthase: lipA (KNN16_13420).
3. From the substrate of step 1: Octanoyl-[acp] => [Glycine cleavage system H]-N6-octanoyl-L-lysine. Octanoyl-[acp] + Glycine cleavage system H <=> [Glycine cleavage system H]-N6-octanoyl-L-lysine + Acyl-carrier protein (R12428, EC 2.3.1.181). Catalysed by lipoyl(octanoyl) transferase: lipB.
4. [Glycine cleavage system H]-N6-octanoyl-L-lysine => Dihydrolipoylprotein. [Glycine cleavage system H]-N6-octanoyl-L-lysine + [Fe-S] cluster scaffold protein carrying a [4Fe-4S]2+ cluster + 2 S-Adenosyl-L-methionine + 2 Reduced [2Fe-2S] ferredoxin + 8 H+ <=> Dihydrolipoylprotein + [Fe-S] cluster scaffold protein + 2 Hydrogen sulfide + 4 Fe2+ + 2 L-Methionine + 2 5'-Deoxyadenosine + 2 Oxidized [2Fe-2S] ferredoxin (R12424, EC 2.8.1.8). Catalysed by lipoyl synthase: lipA.

Reaction sequence 3 (genes listed for only part of it)
1. IMP => N6-(1,2-Dicarboxyethyl)-AMP. Reaction R01135.
2. N6-(1,2-Dicarboxyethyl)-AMP => AMP. N6-(1,2-Dicarboxyethyl)-AMP <=> Fumarate + AMP (R01083, EC 4.3.2.2). Catalysed by adenylosuccinate lyase: purB (KNN16_01885).
3. AMP => ADP. ATP + AMP <=> 2 ADP (R00127, EC 2.7.4.3). Catalysed by adenylate kinase: KNN16_00725.
4. ADP => ATP. ATP + NDP <=> ADP + Nucleoside triphosphate (R00331, EC 2.7.4.6). Catalysed by nucleoside-diphosphate kinase: ndk (KNN16_05155).

Reaction sequence 4 (genes listed for only part of it)
1. L-Glutamate => L-Glutamyl-tRNA(Glu). tRNA(Glu) + L-Glutamate + ATP <=> L-Glutamyl-tRNA(Glu) + Diphosphate + AMP (R05578, EC 6.1.1.17). Catalysed by glutamyl-tRNA synthetase: KNN16_13585.
2. L-Glutamyl-tRNA(Glu) => (S)-4-Amino-5-oxopentanoate. L-Glutamyl-tRNA(Glu) + NADPH + H+ <=> (S)-4-Amino-5-oxopentanoate + tRNA(Glu) + NADP+ (R04109, EC 1.2.1.70). Catalysed by glutamyl-tRNA reductase: hemA (KNN16_13685).
3. (S)-4-Amino-5-oxopentanoate => 5-Aminolevulinate. Reaction R02272.
4. 5-Aminolevulinate => Porphobilinogen. 2 5-Aminolevulinate <=> Porphobilinogen + 2 H2O (R00036, EC 4.2.1.24). Catalysed by porphobilinogen synthase: hemB (KNN16_13670).
5. Porphobilinogen => Hydroxymethylbilane. 4 Porphobilinogen + H2O <=> Hydroxymethylbilane + 4 Ammonia (R00084, EC 2.5.1.61). Catalysed by hydroxymethylbilane synthase: hemC (KNN16_13680).
6. Hydroxymethylbilane => Uroporphyrinogen III. Hydroxymethylbilane <=> Uroporphyrinogen III + H2O (R03165, EC 4.2.1.75). Catalysed by uroporphyrinogen III methyltransferase / synthase: KNN16_13675.
7. Uroporphyrinogen III => Coproporphyrinogen III. Reaction R03197.
8. Coproporphyrinogen III => Protoporphyrinogen IX. Reaction R03220 or R06895.
9. Protoporphyrinogen IX => Protoporphyrin. Protoporphyrinogen IX + 3 Oxygen <=> Protoporphyrin + 3 Hydrogen peroxide (R03222, EC 1.3.3.4). Catalysed by protoporphyrinogen/coproporphyrinogen III oxidase: hemG (KNN16_13645).
10. Protoporphyrin => Heme. Protoporphyrin + Fe2+ <=> Heme + 2 H+ (R00310, EC 4.98.1.1). Catalysed by protoporphyrin/coproporphyrin ferrochelatase: hemH (KNN16_13640).

Reaction sequence 5 (genes listed for only part of it)
1. L-Glutamyl-tRNA(Glu) => (S)-4-Amino-5-oxopentanoate. Reaction R04109 (hemA), as in step 2 of reaction sequence 4.
2. (S)-4-Amino-5-oxopentanoate => 5-Aminolevulinate. Reaction R02272.
3. 5-Aminolevulinate => Porphobilinogen. Reaction R00036 (hemB), as in step 4 of reaction sequence 4.
4. Porphobilinogen => Hydroxymethylbilane. Reaction R00084 (hemC), as in step 5 of reaction sequence 4.
5. Hydroxymethylbilane => Uroporphyrinogen III. Reaction R03165 (KNN16_13675), as in step 6 of reaction sequence 4.
6. Uroporphyrinogen III => Coproporphyrinogen III. Reaction R03197.
7. Coproporphyrinogen III => Coproporphyrin III. Coproporphyrinogen III + 3 Oxygen <=> Coproporphyrin III + 3 Hydrogen peroxide (R04178, EC 1.3.3.15). Catalysed by protoporphyrinogen/coproporphyrinogen III oxidase: hemG.
8. Coproporphyrin III => Fe-coproporphyrin III. Fe-coproporphyrin III + 2 H+ <=> Coproporphyrin III + Fe2+ (R11329, EC 4.99.1.9). Catalysed by protoporphyrin/coproporphyrin ferrochelatase: hemH.
9. Fe-coproporphyrin III => Heme. Reaction R11522.

Reaction sequence 6 (genes listed for only part of it)
1. Sulfur-carrier protein => Adenylyl-[sulfur-carrier protein]. Reaction R07459.
2. Adenylyl-[sulfur-carrier protein] => Thiocarboxy-[sulfur-carrier protein]. [Enzyme]-S-sulfanylcysteine + Adenylyl-[sulfur-carrier protein] + Reduced acceptor <=> AMP + Thiocarboxy-[sulfur-carrier protein] + [Enzyme]-cysteine + Acceptor (R07461, EC 2.8.1.4). Catalysed by tRNA uracil 4-sulfurtransferase: thiI (KNN16_11225).
3. New starting compound: Glycine => Iminoglycine. Glycine + Oxygen <=> Iminoglycine + Hydrogen peroxide (R07463, EC 1.4.3.19). Catalysed by glycine oxidase: thiO (KNN16_00120).
4. 1-Deoxy-D-xylulose 5-phosphate + Iminoglycine + Thiocarboxy-[sulfur-carrier protein] => 2-[(2R,5Z)-2-Carboxy-4-methylthiazol-5(2H)-ylidene]ethyl phosphate. 1-Deoxy-D-xylulose 5-phosphate + Iminoglycine + Thiocarboxy-[sulfur-carrier protein] <=> 2-[(2R,5Z)-2-Carboxy-4-methylthiazol-5(2H)-ylidene]ethyl phosphate + Sulfur-carrier protein + 2 H2O (R10247, EC 2.8.1.10). Catalysed by thiazole synthase: KNN16_00130.
5. 2-[(2R,5Z)-2-Carboxy-4-methylthiazol-5(2H)-ylidene]ethyl phosphate => 2-(2-Carboxy-4-methylthiazol-5-yl)ethyl phosphate. Reaction R09977.
6. New starting compound: Aminoimidazole ribotide => 4-Amino-2-methyl-5-(phosphooxymethyl)pyrimidine. Reaction R03472.
7. 4-Amino-2-methyl-5-(phosphooxymethyl)pyrimidine => 4-Amino-5-hydroxymethyl-2-methylpyrimidine diphosphate. ATP + 4-Amino-2-methyl-5-(phosphooxymethyl)pyrimidine <=> ADP + 4-Amino-5-hydroxymethyl-2-methylpyrimidine diphosphate (R04509, EC 2.7.4.7). Catalysed by hydroxymethylpyrimidine/phosphomethylpyrimidine kinase: thiD (KNN16_05000).
8. 4-Amino-5-hydroxymethyl-2-methylpyrimidine diphosphate + 2-(2-Carboxy-4-methylthiazol-5-yl)ethyl phosphate => Thiamin monophosphate. 4-Amino-5-hydroxymethyl-2-methylpyrimidine diphosphate + 2-(2-Carboxy-4-methylthiazol-5-yl)ethyl phosphate <=> Thiamin monophosphate + Diphosphate + CO2 (R10712, EC 2.5.1.3). Catalysed by thiamine-phosphate pyrophosphorylase: thiE (KNN16_00135), thiE (KNN16_04995).
9. Thiamin monophosphate => Thiamin diphosphate. Reaction R00617.

Reaction sequence 7 (genes listed for only part of it)
1. 5-Amino-6-(1-D-ribitylamino)uracil => 5-Amino-5-(4-hydroxybenzyl)-6-(D-ribitylimino)-5,6-dihydrouracil. Reaction R12161.
2. 5-Amino-5-(4-hydroxybenzyl)-6-(D-ribitylimino)-5,6-dihydrouracil => 7,8-Didemethyl-8-hydroxy-5-deazariboflavin. Reaction R12162.
3. New starting compound: (2S)-2-Phospholactate => (2S)-Lactyl-2-diphospho-5'-guanosine. (2S)-2-Phospholactate + GTP <=> (2S)-Lactyl-2-diphospho-5'-guanosine + Diphosphate (R09397, EC 2.7.7.68). Catalysed by 2-phospho-L-lactate/phosphoenolpyruvate guanylyltransferase: cofC (KNN16_12955).
4. (2S)-Lactyl-2-diphospho-5'-guanosine + 7,8-Didemethyl-8-hydroxy-5-deazariboflavin => Coenzyme F420-0. 7,8-Didemethyl-8-hydroxy-5-deazariboflavin + (2S)-Lactyl-2-diphospho-5'-guanosine <=> Coenzyme F420-0 + GMP (R09398, EC 2.7.8.28). Catalysed by LPPG:FO 2-phospho-L-lactate transferase: KNN16_07965.
5. Coenzyme F420-0 => Coenzyme F420-1. Coenzyme F420-0 + GTP + L-Glutamate <=> Coenzyme F420-1 + GDP + Orthophosphate (R09399, EC 6.3.2.31). Catalysed by coenzyme F420-0:L-glutamate ligase / coenzyme F420-1:gamma-L-glutamate ligase: cofE (KNN16_08855).
6. Coenzyme F420-1 => Coenzyme F420. Coenzyme F420-1 + GTP + L-Glutamate <=> Coenzyme F420 + GDP + Orthophosphate (R09400, EC 6.3.2.34). Catalysed by coenzyme F420-0:L-glutamate ligase / coenzyme F420-1:gamma-L-glutamate ligase: cofE.

Reaction sequence 8 (genes listed for only part of it)
1. UMP <=> UDP. ATP + UMP <=> ADP + UDP (R00158, EC 2.7.4.22). Catalysed by uridylate kinase: pyrH (KNN16_14850).
2. UDP <=> UTP. ATP + UDP <=> ADP + UTP (R00156, EC 2.7.4.6). Catalysed by nucleoside-diphosphate kinase: ndk.
3. UTP => CTP. Reaction R00571 or R00573.
4. CTP <=> CDP. ATP + CDP <=> ADP + CTP (R00570, EC 2.7.4.6). Catalysed by nucleoside-diphosphate kinase: ndk.

Reaction sequence 9 (genes listed for only part of it)
1. L-Valine <=> 3-Methyl-2-oxobutanoic acid. L-Valine + 2-Oxoglutarate <=> 3-Methyl-2-oxobutanoic acid + L-Glutamate (R01214, EC 2.6.1.42). Catalysed by branched-chain amino acid aminotransferase: KNN16_01145, KNN16_10060.
2. 3-Methyl-2-oxobutanoic acid => 2-Dehydropantoate. 5,10-Methylenetetrahydrofolate + 3-Methyl-2-oxobutanoic acid + H2O <=> Tetrahydrofolate + 2-Dehydropantoate (R01226, EC 2.1.2.11). Catalysed by 3-methyl-2-oxobutanoate hydroxymethyltransferase: panB (KNN16_08650).
3. 2-Dehydropantoate => (R)-Pantoate. Reaction R02472.
4. New starting compound: L-Aspartate => beta-Alanine. Reaction R00489.
5. (R)-Pantoate + beta-Alanine => Pantothenate. ATP + (R)-Pantoate + beta-Alanine <=> AMP + Diphosphate + Pantothenate (R02473, EC 6.3.2.1). Catalysed by pantoate--beta-alanine ligase: panC (KNN16_08660).

Further reactions
- Uroporphyrinogen III => Precorrin 2. 2 S-Adenosyl-L-methionine + Uroporphyrinogen III <=> 2 S-Adenosyl-L-homocysteine + Precorrin 2 (R03194, EC 2.1.1.107). Catalysed by uroporphyrinogen III methyltransferase / synthase: KNN16_13675.
- (1R,6R)-6-Hydroxy-2-succinylcyclohexa-2,4-diene-1-carboxylate => 2-Succinylbenzoate. 2-Succinylbenzoate + H2O <=> (1R,6R)-6-Hydroxy-2-succinylcyclohexa-2,4-diene-1-carboxylate (R04031, EC 4.2.1.113). Catalysed by o-succinylbenzoate synthase: menC (KNN16_12655).
- Malonyl-[acp] methyl ester => 3-Ketoglutaryl-[acp] methyl ester. Malonyl-[acp] methyl ester + Malonyl-[acyl-carrier protein] <=> 3-Ketoglutaryl-[acp] methyl ester + CO2 + Acyl-carrier protein (R10115, EC 2.3.1.179). Catalysed by 3-oxoacyl-[acyl-carrier-protein] synthase II: fabF (KNN16_08905), fabF (KNN16_09890), fabF (KNN16_10420).
- Glutaryl-[acp] methyl ester => 3-Ketopimeloyl-[acp] methyl ester. Glutaryl-[acp] methyl ester + Malonyl-[acyl-carrier protein] <=> 3-Ketopimeloyl-[acp] methyl ester + CO2 + Acyl-carrier protein (R10119, EC 2.3.1.179). Catalysed by 3-oxoacyl-[acyl-carrier-protein] synthase II: fabF.
- Riboflavin => FMN. ATP + Riboflavin <=> ADP + FMN (R00549, EC 2.7.1.26). Catalysed by riboflavin kinase / FMN adenylyltransferase: KNN16_10125.
- FMN => FAD. ATP + FMN <=> Diphosphate + FAD (R00161, EC 2.7.7.2). Catalysed by riboflavin kinase / FMN adenylyltransferase: KNN16_10125.
- 4-Hydroxybenzoate + all-trans-Polyprenyl diphosphate => 4-Hydroxy-3-polyprenylbenzoate. all-trans-Polyprenyl diphosphate + 4-Hydroxybenzoate <=> 4-Hydroxy-3-polyprenylbenzoate + Diphosphate (R05000, EC 2.5.1.39). Catalysed by 4-hydroxybenzoate polyprenyltransferase: ubiA (KNN16_13925).
- 4-Hydroxy-3-polyprenylbenzoate => 2-Polyprenylphenol. 2-Polyprenylphenol + CO2 <=> 4-Hydroxy-3-polyprenylbenzoate (R04985, EC 4.1.1.98). Catalysed by 4-hydroxy-3-polyprenylbenzoate decarboxylase: KNN16_13365.
- Nicotinate D-ribonucleotide => Deamino-NAD+. ATP + Nicotinate D-ribonucleotide <=> Diphosphate + Deamino-NAD+ (R03005, EC 2.7.7.18). Catalysed by nicotinate-nucleotide adenylyltransferase: nadD (KNN16_06855).
- 6-(Hydroxymethyl)-7,8-dihydropterin => Dihydropteroate. 6-(Hydroxymethyl)-7,8-dihydropterin + 4-Aminobenzoate <=> Dihydropteroate + H2O (R03066, EC 2.5.1.15). Catalysed by 2-amino-4-hydroxy-6-hydroxymethyldihydropteridine diphosphokinase / dihydropteroate synthase: folP (KNN16_06735).
- 6-Hydroxymethyl-7,8-dihydropterin diphosphate => Dihydropteroate. 6-Hydroxymethyl-7,8-dihydropterin diphosphate + 4-Aminobenzoate <=> Diphosphate + Dihydropteroate (R03067, EC 2.5.1.15). Catalysed by 2-amino-4-hydroxy-6-hydroxymethyldihydropteridine diphosphokinase / dihydropteroate synthase: folP.
- Thiamine => Thiamin diphosphate. ATP + Thiamine <=> AMP + Thiamin diphosphate (R00619, EC 2.7.6.2). Catalysed by thiamine pyrophosphokinase: KNN16_02825.
- L-Glutamine => Carbamoyl phosphate. 2 ATP + L-Glutamine + HCO3- + H2O <=> 2 ADP + Orthophosphate + L-Glutamate + Carbamoyl phosphate (R00575, EC 6.3.5.5). Catalysed by carbamoyl-phosphate synthase large subunit: carB (KNN16_04255); carbamoyl-phosphate synthase small subunit: carA (KNN16_04250).
- Carbamoyl phosphate => N-Carbamoyl-L-aspartate. Carbamoyl phosphate + L-Aspartate <=> Orthophosphate + N-Carbamoyl-L-aspartate (R01397, EC 2.1.3.2). Catalysed by aspartate carbamoyltransferase catalytic subunit: pyrB (KNN16_13615).
- N-Carbamoyl-L-aspartate => (S)-Dihydroorotate. (S)-Dihydroorotate + H2O <=> N-Carbamoyl-L-aspartate (R01993, EC 3.5.2.3). Catalysed by dihydroorotase: KNN16_13610.
- (S)-Dihydroorotate => Orotate. (S)-Dihydroorotate + Fumarate <=> Orotate + Succinate (R01867, EC 1.3.98.1). Catalysed by dihydroorotate dehydrogenase (fumarate): KNN16_09620.
- (S)-Dihydroorotate => Orotate. (S)-Dihydroorotate + NAD+ <=> Orotate + H+ + NADH (R01869, EC 1.3.1.14). Catalysed by dihydroorotate dehydrogenase electron transfer subunit: KNN16_00880.
- Orotate + 5-Phospho-alpha-D-ribose 1-diphosphate => Orotidine 5'-phosphate. Orotidine 5'-phosphate + Diphosphate <=> Orotate + 5-Phospho-alpha-D-ribose 1-diphosphate (R01870, EC 2.4.2.10). Catalysed by uridine monophosphate synthetase: pyrF (KNN16_13620).
- Orotidine 5'-phosphate => UMP. Orotidine 5'-phosphate <=> UMP + CO2 (R00965, EC 4.1.1.23). Catalysed by uridine monophosphate synthetase: pyrF.
- GTP => (8S)-3',8-Cyclo-7,8-dihydroguanosine 5'-triphosphate. GTP + S-Adenosyl-L-methionine + Reduced acceptor <=> (8S)-3',8-Cyclo-7,8-dihydroguanosine 5'-triphosphate + 5'-Deoxyadenosine + L-Methionine + Acceptor (R09394, EC 4.1.99.22). Catalysed by GTP 3',8-cyclase: moaA (KNN16_10210).
- (8S)-3',8-Cyclo-7,8-dihydroguanosine 5'-triphosphate => Precursor Z. (8S)-3',8-Cyclo-7,8-dihydroguanosine 5'-triphosphate + H2O <=> Precursor Z + Diphosphate (R11372, EC 4.6.1.17). Catalysed by cyclic pyranopterin monophosphate synthase: moaC (KNN16_06455).
- Tetrahydrofolate => 5,10-Methylenetetrahydrofolate. 5,10-Methylenetetrahydrofolate + Glycine + H2O <=> Tetrahydrofolate + L-Serine (R00945, EC 2.1.2.1). Catalysed by glycine hydroxymethyltransferase: gcvT (KNN16_11715).
- D-Ribose 5-phosphate + D-Glyceraldehyde 3-phosphate + L-Glutamine => Pyridoxal phosphate. D-Ribose 5-phosphate + D-Glyceraldehyde 3-phosphate + L-Glutamine <=> Pyridoxal phosphate + L-Glutamate + 3 H2O + Orthophosphate (R10089, EC 4.3.3.6). Catalysed by pyridoxal 5'-phosphate synthase pdxS subunit: pdxS (KNN16_09000); pyridoxal 5'-phosphate synthase pdxT subunit: pdxT (KNN16_08995).
- GTP => 7,8-Dihydroneopterin 3'-triphosphate. GTP + H2O <=> 7,8-Dihydroneopterin 3'-triphosphate + Formate (R00424, EC 3.5.4.16). Catalysed by GTP cyclohydrolase IA: folE (KNN16_07340).
- 7,8-Dihydroneopterin 3'-triphosphate => 6-Pyruvoyltetrahydropterin. 7,8-Dihydroneopterin 3'-triphosphate <=> 6-Pyruvoyltetrahydropterin + Triphosphate (R04286, EC 4.2.3.12). Catalysed by 6-pyruvoyltetrahydropterin/6-carboxytetrahydropterin synthase: KNN16_06740.
- 4-Methyl-5-(2-phosphooxyethyl)thiazole + 4-Amino-5-hydroxymethyl-2-methylpyrimidine diphosphate => Thiamin monophosphate. 4-Amino-5-hydroxymethyl-2-methylpyrimidine diphosphate + 4-Methyl-5-(2-phosphooxyethyl)thiazole <=> Diphosphate + Thiamin monophosphate (R03223, EC 2.5.1.3). Catalysed by thiamine-phosphate pyrophosphorylase: thiE.
- Thiamine => 5-(2-Hydroxyethyl)-4-methylthiazole + 4-Amino-5-hydroxymethyl-2-methylpyrimidine. Thiamine + H2O <=> 4-Amino-5-hydroxymethyl-2-methylpyrimidine + 5-(2-Hydroxyethyl)-4-methylthiazole + H+ (R02133, EC 3.5.99.2). Catalysed by thiaminase (transcriptional activator TenA): KNN16_14490.
- 4-Amino-5-hydroxymethyl-2-methylpyrimidine => 4-Amino-2-methyl-5-(phosphooxymethyl)pyrimidine. ATP + 4-Amino-5-hydroxymethyl-2-methylpyrimidine <=> ADP + 4-Amino-2-methyl-5-(phosphooxymethyl)pyrimidine (R03471, EC 2.7.1.49). Catalysed by hydroxymethylpyrimidine/phosphomethylpyrimidine kinase: thiD.
- Enzyme N6-(dihydrolipoyl)lysine <=> Enzyme N6-(lipoyl)lysine. Enzyme N6-(dihydrolipoyl)lysine + NAD+ <=> Enzyme N6-(lipoyl)lysine + NADH + H+ (R07618, EC 1.8.1.4). Catalysed by dihydrolipoyl dehydrogenase: lpdA (KNN16_02310).
- L-Cysteine => [Enzyme]-S-sulfanylcysteine. [Enzyme]-cysteine + L-Cysteine <=> [Enzyme]-S-sulfanylcysteine + L-Alanine (R07460, EC 2.8.1.7). Catalysed by cysteine desulfurase: KNN16_08970.

This pathway is Biosynthesis of cofactors - Thermoflexus hugenholtzii.
KEGG pathway thug01240
Class: Pathway map

Modules complete in this genome
- Adenine ribonucleotide biosynthesis, IMP => ADP,ATP (M00049)
- Coenzyme A biosynthesis, pantothenate => CoA (M00120)
- Lipoic acid biosynthesis, plants and bacteria, octanoyl-ACP => dihydrolipoyl-E2/H (M00881)
- Pyridoxal phosphate biosynthesis, R5P + glyceraldehyde-3P + glutamine => pyridoxal-P (M00916)
